Propanoate metabolism in an organism or community that the file does not name
Subsystem of HOT1A3_BlastKOALA_KEGG_gapfill_model_SEED_model (wosnat/HOT1A3-model), a genome-scale metabolic model of an organism or community that the file does not name. It holds 10 reactions and 11 genes.
The model file names no subsystems; reactions are grouped by the subsystem or pathway that their identifiers have in BiGG, VMH, KEGG or MetaCyc, so a group may be only a fragment of its pathway.

1. ATP propanoate phosphotransferase, EC 2.7.2.1, 2.7.2.15
   ATP + Propionate ⇌ ADP + Propionyl phosphate  (cytosol_0)
   Genes: ACZ81_RS07130

2. propanoyl CoA phosphate propanoyltransferase, EC 2.3.1.-, 2.3.1.222, 2.3.1.8
   Phosphate + Propionyl-CoA ⇌ CoA + Propionyl phosphate  (cytosol_0)
   Genes: ACZ81_RS07135

3. 1 aminocyclopropane 1 carboxylate aminohydrolase isomerizing, EC 3.5.99.7, 4.1.99.4-
   H2O + 1-Aminocyclopropane-1-carboxylate ⇌ NH3 + 2-Oxobutyrate  (cytosol_0)
   Genes: ACZ81_RS15155

4. 2S 3R 3 hydroxybutane 1 2 3 tricarboxylate pyruvate lyase succinate forming, EC 4.1.3.30
   Methylisocitrate ⇌ Pyruvate + Succinate  (cytosol_0)
   Genes: ACZ81_RS15290

5. glycerone phosphate phosphate lyase methylglyoxal forming, EC 4.2.3.3
   Glycerone-phosphate → Phosphate + 2-Oxopropanal  (cytosol_0)
   Genes: ACZ81_RS02065

6. aldose reductase (methylglyoxal), EC 1.1.1.-
   NADPH + H+ + 2-Oxopropanal ⇌ NADP + Acetol  (cytosol_0)
   Genes: ACZ81_RS11975

7. ATP propanoate adenylyltransferase, EC 6.2.1.1, 6.2.1.17
   ATP + Propionate → PPi + Propionyladenylate  (cytosol_0)
   Genes: ACZ81_RS16850 or ACZ81_RS07070

8. Propionyladenylate CoA propionyltransferase, EC 6.2.1.1, 6.2.1.17
   CoA + Propionyladenylate → AMP + H+ + Propionyl-CoA  (cytosol_0)
   Genes: ACZ81_RS16850 or ACZ81_RS07070

9. propanoyl CoA oxaloacetate C propanoyltransferase thioester hydrolysing 1 carboxyethyl forming, EC 2.3.3.5, 4.1.3.31
   H2O + Oxaloacetate + Propionyl-CoA → CoA + H+ + 2-Methylcitrate  (cytosol_0)
   Genes: ACZ81_RS15295

10. (2S,3R)-3-Hydroxybutane-1,2,3-tricarboxylate hydro-lyase, EC 4.2.1.99
   Methylisocitrate ⇌ H2O + cis-2-Methylaconitate  (cytosol_0)
   Genes: ACZ81_RS03425 or ACZ81_RS03455